Pathway: Metabolic pathways - Leclercia sp. W17 (part 9 of 10)
KEGG pathway lee01100
Organism: Leclercia sp. W17 (Prokaryotes > Bacteria > Enterobacteria > Leclercia)
Derived from the reference map by orthology, which does not show that the pathway is active here.

[Further reactions]
  3-Oxopimeloyl-CoA <=> Glutaryl-CoA. 3-Oxopimeloyl-CoA + CoA <=> Glutaryl-CoA + Acetyl-CoA (R05586, EC 2.3.1.16). Catalysed by acetyl-CoA acyltransferase: fadI, fadA.
  Biotin <=> Biotinyl-5'-AMP. ATP + Biotin <=> Diphosphate + Biotinyl-5'-AMP (R01074, EC 6.3.4.15). Catalysed by BirA family transcriptional regulator, biotin operon repressor / biotin---[acetyl-CoA-carboxylase] ligase: DVA44_01090.
  Biotinyl-5'-AMP <=> Holo-[carboxylase]. Biotinyl-5'-AMP + Apo-[carboxylase] <=> AMP + Holo-[carboxylase] (R05145, EC 6.3.4.15). Catalysed by BirA family transcriptional regulator, biotin operon repressor / biotin---[acetyl-CoA-carboxylase] ligase: DVA44_01090.
  Urea <=> Urea-1-carboxylate. ATP + Urea + HCO3- <=> ADP + Orthophosphate + Urea-1-carboxylate (R00774, EC 6.3.4.6). Catalysed by urea/guanidine carboxylase: uca (DVA44_12685).
  Urea-1-carboxylate <=> CO2. Urea-1-carboxylate + H2O <=> 2 CO2 + 2 Ammonia (R00005, EC 3.5.1.54). Catalysed by allophanate hydrolase: atzF (DVA44_12680).
  Urea <=> HCO3-. Urea + 2 H2O <=> HCO3- + 2 Ammonia (R13420, EC 3.5.1.5). Catalysed by urease subunit alpha: ureC (DVA44_03395); urease subunit beta: DVA44_03400; urease subunit gamma: DVA44_03405.
  HCO3- <=> CO2. HCO3- + H+ <=> CO2 + H2O (R10092, EC 4.2.1.1). Catalysed by carbonic anhydrase: DVA44_13815, DVA44_19960; carbonic anhydrase: DVA44_02355.
  Starch <=> Dextrin. Starch <=> Dextrin + Maltose (R02112, EC 3.2.1.1). Catalysed by alpha-amylase: DVA44_00715, DVA44_08345.
  Maltodextrin <=> Maltose. Maltodextrin + H2O <=> Maltose (R11262, EC 3.2.1.1). Catalysed by alpha-amylase: DVA44_00715, DVA44_08345.
  Maltose <=> D-Glucose. Maltose + H2O <=> 2 D-Glucose (R00028, EC 3.2.1.20). Catalysed by alpha-glucosidase: DVA44_03765, DVA44_18810.
  Maltose <=> D-Glucose. Amylose + n D-Glucose <=> n Maltose (R05196, EC 2.4.1.25). Catalysed by 4-alpha-glucanotransferase: DVA44_01630.
  Tetrahydrobiopterin <=> 7,8-Dihydrobiopterin. Tetrahydrobiopterin + NADP+ <=> 7,8-Dihydrobiopterin + NADPH + H+ (R11765, EC 1.5.1.3). Catalysed by dihydrofolate reductase: DVA44_20355.
  O-Acetyl-L-serine <=> S-Sulfo-L-cysteine. O-Acetyl-L-serine + Thiosulfate <=> S-Sulfo-L-cysteine + Acetate (R03132, EC 2.5.1.144). Catalysed by S-sulfo-L-cysteine synthase (O-acetyl-L-serine-dependent): DVA44_06435.
  Naringenin <=> Naringenin 7-O-beta-D-glucoside. Naringenin 7-O-beta-D-glucoside + H2O <=> Naringenin + beta-D-Glucose (R13081, EC 3.2.1.21). Catalysed by beta-glucosidase: DVA44_07560.
  Tyramine <=> 4-Hydroxyphenylacetaldehyde. Tyramine + H2O + Oxygen <=> 4-Hydroxyphenylacetaldehyde + Ammonia + Hydrogen peroxide (R02382, EC 1.4.3.21). Catalysed by primary-amine oxidase: DVA44_10855.
  L-2,4-Diaminobutanoate <=> 1,3-Diaminopropane. L-2,4-Diaminobutanoate <=> 1,3-Diaminopropane + CO2 (R07650, EC 4.1.1.86). Catalysed by L-2,4-diaminobutyrate decarboxylase: DVA44_07655.
  1,3-Diaminopropane <=> 3-Aminopropanal. 1,3-Diaminopropane + Oxygen + H2O <=> 3-Aminopropanal + Ammonia + Hydrogen peroxide (R03139, EC 1.4.3.21). Catalysed by primary-amine oxidase: DVA44_10855.
  (S)-4-Hydroxymandelonitrile <=> Dhurrin. Dhurrin + H2O <=> (S)-4-Hydroxymandelonitrile + beta-D-Glucose (R10035, EC 3.2.1.21). Catalysed by beta-glucosidase: DVA44_07560.
  Reduced FMN <=> FMN. Reduced FMN + NADP+ <=> FMN + NADPH + H+ (R05706, EC 1.5.1.38, 1.5.1.39). Catalysed by FMN reductase: DVA44_15855; FMN reductase [NAD(P)H]: DVA44_16630.
  Reduced FMN <=> Prenylated FMNH2. Dimethylallyl phosphate + Reduced FMN <=> Prenylated FMNH2 + Orthophosphate (R11225, EC 2.5.1.129). Catalysed by flavin prenyltransferase: DVA44_04895, DVA44_06845.
  2-Hydroxyhepta-2,4-dienedioate <=> 2,4-Dihydroxyhept-2-enedioate. 2-Hydroxyhepta-2,4-dienedioate + H2O <=> 2,4-Dihydroxyhept-2-enedioate (R06897, EC 4.2.1.-). Catalysed by 2-oxo-hept-3-ene-1,7-dioate hydratase: hpaH (DVA44_20830).
  2-Oxohept-3-enedioate <=> 2,4-Dihydroxyhept-2-enedioate. 2-Oxohept-3-enedioate + H2O <=> 2,4-Dihydroxyhept-2-enedioate (R04132, EC 4.2.1.-). Catalysed by 2-oxo-hept-3-ene-1,7-dioate hydratase: hpaH.
  L-Ribulose 5-phosphate <=> L-Ribulose. ATP + L-Ribulose <=> ADP + L-Ribulose 5-phosphate (R02439, EC 2.7.1.16). Catalysed by L-ribulokinase: araB.
  Formaldehyde <=> Formate. Formaldehyde + NAD+ + H2O <=> Formate + NADH + H+ (R00604, EC 1.2.1.46). Catalysed by glutathione-independent formaldehyde dehydrogenase: DVA44_23970.
  S-(Hydroxymethyl)glutathione <=> S-Formylglutathione. S-(Hydroxymethyl)glutathione + NAD+ <=> S-Formylglutathione + NADH + H+ (R06983, EC 1.1.1.284). Catalysed by S-(hydroxymethyl)glutathione dehydrogenase / alcohol dehydrogenase: DVA44_11375, DVA44_23915.
  S-Formylglutathione <=> Formate. S-Formylglutathione + H2O <=> Formate + Glutathione (R00527, EC 3.1.2.12). Catalysed by S-formylglutathione hydrolase: fghA (DVA44_07445), fghA (DVA44_23925).
  Molybdoenzyme molybdenum cofactor <=> Guanylyl molybdenum cofactor. Molybdoenzyme molybdenum cofactor + GTP <=> Guanylyl molybdenum cofactor + Diphosphate (R11581, EC 2.7.7.77). Catalysed by molybdenum cofactor guanylyltransferase: DVA44_23495.
  Molybdoenzyme molybdenum cofactor <=> Cytidylyl molybdenum cofactor. Molybdoenzyme molybdenum cofactor + CTP <=> Cytidylyl molybdenum cofactor + Diphosphate (R11582, EC 2.7.7.76). Catalysed by molybdenum cofactor cytidylyltransferase: DVA44_15605.
  Ureidoacrylate <=> Aminoacrylate. Ureidoacrylate + H2O <=> Aminoacrylate + Carbamate (R09980, EC 3.5.1.110). Catalysed by ureidoacrylate peracid hydrolase: rutB.
  Dopamine <=> 3,4-Dihydroxyphenylacetaldehyde. Dopamine + H2O + Oxygen <=> 3,4-Dihydroxyphenylacetaldehyde + Ammonia + Hydrogen peroxide (R04300, EC 1.4.3.21). Catalysed by primary-amine oxidase: DVA44_10855.
  5-Oxoproline <=> L-Glutamate. ATP + 5-Oxoproline + 2 H2O <=> ADP + Orthophosphate + L-Glutamate (R00251, EC 3.5.2.9). Catalysed by 5-oxoprolinase (ATP-hydrolysing) subunit A: DVA44_17270; 5-oxoprolinase (ATP-hydrolysing) subunit B: DVA44_17280; 5-oxoprolinase (ATP-hydrolysing) subunit C: DVA44_17275.
  Propanoate <=> Propanoyl-CoA. ATP + Propanoate + CoA <=> AMP + Diphosphate + Propanoyl-CoA (R00925, EC 6.2.1.1). Catalysed by acetyl-CoA synthetase: acs.
  Propanoate <=> Propanoyl phosphate. ATP + Propanoate <=> ADP + Propanoyl phosphate (R01353, EC 2.7.2.1). Catalysed by acetate kinase: DVA44_06915.
  D-Tagatose 6-phosphate <=> D-Tagatose 1,6-bisphosphate. D-Tagatose 6-phosphate + ATP <=> D-Tagatose 1,6-bisphosphate + ADP (R03236, EC 2.7.1.11). Catalysed by 6-phosphofructokinase 1: pfkA; 6-phosphofructokinase 2: DVA44_14120.
  D-Tagatose 6-phosphate <=> D-Tagatose 1,6-bisphosphate. CTP + D-Tagatose 6-phosphate <=> CDP + D-Tagatose 1,6-bisphosphate (R03237, EC 2.7.1.11). Catalysed by 6-phosphofructokinase 1: pfkA; 6-phosphofructokinase 2: DVA44_14120.
  D-Tagatose 6-phosphate <=> D-Tagatose 1,6-bisphosphate. UTP + D-Tagatose 6-phosphate <=> UDP + D-Tagatose 1,6-bisphosphate (R03238, EC 2.7.1.11). Catalysed by 6-phosphofructokinase 1: pfkA; 6-phosphofructokinase 2: DVA44_14120.
  D-Tagatose 6-phosphate <=> D-Tagatose 1,6-bisphosphate. ITP + D-Tagatose 6-phosphate <=> IDP + D-Tagatose 1,6-bisphosphate (R03239, EC 2.7.1.11). Catalysed by 6-phosphofructokinase 1: pfkA; 6-phosphofructokinase 2: DVA44_14120.
  myo-Inositol 4-phosphate <=> myo-Inositol. myo-Inositol 4-phosphate + H2O <=> myo-Inositol + Orthophosphate (R01186, EC 3.1.3.25). Catalysed by myo-inositol-1(or 4)-monophosphatase: DVA44_06010.
  Glycerone <=> Glycerol. Glycerol + NAD+ <=> Glycerone + NADH + H+ (R01034, EC 1.1.1.6). Catalysed by glycerol dehydrogenase: DVA44_23045.
  4-Aminobutyraldehyde <=> 4-Aminobutanoate. 4-Aminobutyraldehyde + NADP+ + H2O <=> 4-Aminobutanoate + NADPH + H+ (R01986, EC 1.2.1.3). Catalysed by aldehyde dehydrogenase (NAD+): DVA44_21060.
  4-Aminobutyraldehyde <=> 4-Aminobutanoate. 4-Aminobutyraldehyde + NAD+ + H2O <=> 4-Aminobutanoate + NADH + H+ (R02549, EC 1.2.1.19, 1.2.1.3). Catalysed by aldehyde dehydrogenase (NAD+): DVA44_21060; aminobutyraldehyde dehydrogenase: patD.
  N-Methylputrescine <=> 1-Methylpyrrolinium. N-Methylputrescine + Oxygen + H+ <=> 1-Methylpyrrolinium + Hydrogen peroxide + Ammonia (R04027, EC 1.4.3.21). Catalysed by primary-amine oxidase: DVA44_10855.
  Putrescine <=> 4-Aminobutyraldehyde. Putrescine + 2-Oxoglutarate <=> 4-Aminobutyraldehyde + L-Glutamate (R01155, EC 2.6.1.82). Catalysed by putrescine aminotransferase: ygjG.
  3,4-Dihydroxymandelaldehyde <=> 3,4-Dihydroxyphenylethyleneglycol. 3,4-Dihydroxyphenylethyleneglycol + NAD+ <=> 3,4-Dihydroxymandelaldehyde + NADH + H+ (R04880, EC 1.1.1.1). Catalysed by S-(hydroxymethyl)glutathione dehydrogenase / alcohol dehydrogenase: DVA44_11375, DVA44_23915; acetaldehyde dehydrogenase / alcohol dehydrogenase: DVA44_10005; alcohol dehydrogenase, propanol-preferring: DVA44_12035; alcohol dehydrogenase: fucO (DVA44_23260).
  Creatinine <=> N-Methylhydantoin. Creatinine + H2O <=> N-Methylhydantoin + Ammonia (R02922, EC 3.5.4.21). Catalysed by cytosine/creatinine deaminase: DVA44_01830.
  L-Glutamate 5-semialdehyde <=> L-Glutamate. L-Glutamate 5-semialdehyde + NAD+ + H2O <=> L-Glutamate + NADH + H+ (R00245, EC 1.2.1.88). Catalysed by RHH-type transcriptional regulator, proline utilization regulon repressor / proline dehydrogenase / delta 1-pyrroline-5-carboxylate dehydrogenase: DVA44_15405.
  3'-Phosphoadenylyl sulfate <=> Adenylyl sulfate. 3'-Phosphoadenylyl sulfate + H2O <=> Adenylyl sulfate + Orthophosphate (R00508, EC 3.1.3.7). Catalysed by 3'(2'), 5'-bisphosphate nucleotidase: DVA44_21525.
  D-Galactose <=> D-Tagatose (R13545, EC 5.3.1.4). Catalysed by L-arabinose isomerase: DVA44_20295.
  Lactose <=> alpha-D-Glucose + D-Galactose. Lactose + H2O <=> alpha-D-Glucose + D-Galactose (R01678, EC 3.2.1.23). Catalysed by beta-galactosidase: DVA44_18490.
  Raffinose <=> Sucrose. Raffinose + H2O <=> D-Galactose + Sucrose (R01103, EC 3.2.1.22). Catalysed by alpha-galactosidase: DVA44_23275.
  Melibiose <=> D-Glucose. Melibiose + H2O <=> D-Galactose + D-Glucose (R01101, EC 3.2.1.22). Catalysed by alpha-galactosidase: DVA44_23275.
  D-Gal alpha 1->6D-Gal alpha 1->6D-Glucose <=> D-Galactose. D-Gal alpha 1->6D-Gal alpha 1->6D-Glucose + H2O <=> D-Galactose + Melibiose (R05549, EC 3.2.1.22). Catalysed by alpha-galactosidase: DVA44_23275.
  Raffinose <=> Stachyose. Stachyose + H2O <=> Raffinose + D-Galactose (R03634, EC 3.2.1.22). Catalysed by alpha-galactosidase: DVA44_23275.
  sn-Glycerol 3-phosphate <=> Glycerone phosphate. sn-Glycerol 3-phosphate + NAD+ <=> Glycerone phosphate + NADH + H+ (R00842, EC 1.1.1.94). Catalysed by glycerol-3-phosphate dehydrogenase (NAD(P)+): DVA44_00590.
  sn-Glycerol 3-phosphate <=> Glycerone phosphate. sn-Glycerol 3-phosphate + NADP+ <=> Glycerone phosphate + NADPH + H+ (R00844, EC 1.1.1.94). Catalysed by glycerol-3-phosphate dehydrogenase (NAD(P)+): DVA44_00590.
  sn-Glycerol 3-phosphate <=> Glycerol. ATP + Glycerol <=> ADP + sn-Glycerol 3-phosphate (R00847, EC 2.7.1.30). Catalysed by glycerol kinase: DVA44_18050, glpK (DVA44_23130).
  sn-Glycerol 3-phosphate <=> Glycerone phosphate. sn-Glycerol 3-phosphate + FAD <=> Glycerone phosphate + FADH2 (R00848, EC 1.1.5.3). Catalysed by glycerol-3-phosphate dehydrogenase: DVA44_01600, DVA44_07125; glycerol-3-phosphate dehydrogenase subunit B: DVA44_07120; glycerol-3-phosphate dehydrogenase subunit C: glpC (DVA44_07115).
  sn-Glycerol 3-phosphate <=> 1-Acyl-sn-glycerol 3-phosphate. Acyl phosphate + sn-Glycerol 3-phosphate <=> 1-Acyl-sn-glycerol 3-phosphate + Orthophosphate (R12241, EC 2.3.1.275). Catalysed by acyl phosphate:glycerol-3-phosphate acyltransferase: plsY (DVA44_03420).
  1-Organyl-2-lyso-sn-glycero-3-phosphocholine <=> 1-Radyl-2-acyl-sn-glycero-3-phosphocholine. 1-Radyl-2-acyl-sn-glycero-3-phosphocholine + H2O <=> 1-Organyl-2-lyso-sn-glycero-3-phosphocholine + Carboxylate (R07387, EC 3.1.1.4). Catalysed by phospholipase A1/A2: DVA44_22685.
  1,2-Diacyl-sn-glycerol <=> Phosphatidate. ATP + 1,2-Diacyl-sn-glycerol <=> ADP + Phosphatidate (R02240, EC 2.7.1.107). Catalysed by diacylglycerol kinase (ATP): DVA44_22370.
  N-Acetyl-D-glucosamine 6-phosphate <=> D-Glucosamine 6-phosphate. N-Acetyl-D-glucosamine 6-phosphate + H2O <=> D-Glucosamine 6-phosphate + Acetate (R02059, EC 3.5.1.25). Catalysed by N-acetylglucosamine-6-phosphate deacetylase: DVA44_17385.
  N-Acetyl-D-glucosamine 6-phosphate <=> N-Acetyl-D-mannosamine 6-phosphate (R02087, EC 5.1.3.9). Catalysed by N-acylglucosamine-6-phosphate 2-epimerase: DVA44_05535.
  N-Acetyl-D-glucosamine 6-phosphate <=> N-Acetylmuramic acid 6-phosphate. (R)-Lactate + N-Acetyl-D-glucosamine 6-phosphate <=> N-Acetylmuramic acid 6-phosphate + H2O (R08555, EC 4.2.1.126). Catalysed by N-acetylmuramic acid 6-phosphate etherase: murQ (DVA44_05880).
  3-(Methylthio)propanoate <=> 1,2-Dihydroxy-5-(methylthio)pent-1-en-3-one. 1,2-Dihydroxy-5-(methylthio)pent-1-en-3-one + Oxygen <=> 3-(Methylthio)propanoate + Formate + CO (R07363, EC 1.13.11.53). Catalysed by 1,2-dihydroxy-3-keto-5-methylthiopentene dioxygenase: DVA44_17665.
  Lactosylceramide <=> Globotriaosylceramide. H2O + Globotriaosylceramide <=> D-Galactose + Lactosylceramide (R05961, EC 3.2.1.22). Catalysed by alpha-galactosidase: DVA44_23275.
  Globotriaosylceramide <=> Globoside. H2O + Globoside <=> N-Acetyl-D-galactosamine + Globotriaosylceramide (R05963, EC 3.2.1.52). Catalysed by hexosaminidase: DVA44_21340.
  GM3 <=> GM2. GM2 + H2O <=> GM3 + N-Acetyl-D-galactosamine (R06004, EC 3.2.1.52). Catalysed by hexosaminidase: DVA44_21340.
  Pectate <=> 4-(4-Deoxy-alpha-D-gluc-4-enuronosyl)-D-galacturonate. Pectate <=> 4-(4-Deoxy-alpha-D-gluc-4-enuronosyl)-D-galacturonate + Pectate (R02361, EC 4.2.2.9). Catalysed by pectate disaccharide-lyase: DVA44_23660.
  4-(4-Deoxy-alpha-D-gluc-4-enuronosyl)-D-galacturonate <=> 5-Dehydro-4-deoxy-D-glucuronate. 4-(4-Deoxy-alpha-D-gluc-4-enuronosyl)-D-galacturonate <=> 2 5-Dehydro-4-deoxy-D-glucuronate (R04382, EC 4.2.2.6). Catalysed by oligogalacturonide lyase: DVA44_03970, DVA44_04400, DVA44_04425.
  5-Dehydro-4-deoxy-D-glucuronate <=> (4S)-4,6-Dihydroxy-2,5-dioxohexanoate (R04383, EC 5.3.1.17). Catalysed by 4-deoxy-L-threo-5-hexosulose-uronate ketol-isomerase: DVA44_04405.
  Digalacturonate <=> 4-Deoxy-L-threo-hex-4-enopyranuronate. Digalacturonate <=> 4-Deoxy-L-threo-hex-4-enopyranuronate + D-Galacturonate (R13198, EC 4.2.2.6). Catalysed by oligogalacturonide lyase: DVA44_03970, DVA44_04400, DVA44_04425.
  4-Deoxy-L-threo-hex-4-enopyranuronate <=> 5-Dehydro-4-deoxy-D-glucuronate (R13196, EC 4.2.99.25). Catalysed by unsaturated pyranuronate lyase: DVA44_04450.
  CDP-diacylglycerol <=> Phosphatidylglycerophosphate. CDP-diacylglycerol + sn-Glycerol 3-phosphate <=> CMP + Phosphatidylglycerophosphate (R01801, EC 2.7.8.5). Catalysed by CDP-diacylglycerol---glycerol-3-phosphate 3-phosphatidyltransferase: DVA44_08435.
  Phosphatidylglycerophosphate <=> Phosphatidylglycerol. Phosphatidylglycerophosphate + H2O <=> Phosphatidylglycerol + Orthophosphate (R02029, EC 3.1.3.27). Catalysed by phosphatidylglycerophosphatase B: DVA44_10460.
  Cardiolipin <=> Phosphatidylglycerol. 2 Phosphatidylglycerol <=> Cardiolipin + Glycerol (R07390, EC 2.7.8.-). Catalysed by cardiolipin synthase A/B: cls (DVA44_10045), DVA44_16895.
  Cardiolipin <=> Phosphatidylglycerol. Phosphatidylglycerol + Phosphatidylethanolamine <=> Cardiolipin + Ethanolamine (R11062, EC 2.7.8.-). Catalysed by cardiolipin synthase C: DVA44_15245.
  D-Glucose 6-phosphate <=> D-Glucose. ATP + D-Glucose <=> ADP + D-Glucose 6-phosphate (R00299, EC 2.7.1.2). Catalysed by glucokinase: DVA44_06590.
  D-Glucose 6-phosphate <=> D-Fructose 6-phosphate (R00771, EC 5.3.1.9). Catalysed by glucose-6-phosphate isomerase: DVA44_22430.
  Lactosylceramide <=> Glucosylceramide. Lactosylceramide + H2O <=> Glucosylceramide + D-Galactose (R03355, EC 3.2.1.23). Catalysed by beta-galactosidase: DVA44_18490.
  Lactosylceramide sulfate <=> Gangliotriaosylceramide-II3 sulfate. Gangliotriaosylceramide-II3 sulfate + H2O <=> Lactosylceramide sulfate + N-Acetyl-D-galactosamine (R12963, EC 3.2.1.52). Catalysed by hexosaminidase: DVA44_21340.
  Glutathione <=> Cys-Gly. Glutathione + H2O <=> Cys-Gly + L-Glutamate (R00494, EC 3.4.19.13). Catalysed by gamma-glutamyltranspeptidase / glutathione hydrolase: DVA44_01520.
  Cys-Gly <=> Glycine + L-Cysteine. Cys-Gly + H2O <=> L-Cysteine + Glycine (R00899, EC 3.4.11.1, 3.4.11.2, 3.4.11.23, 3.4.13.-). Catalysed by leucyl aminopeptidase: DVA44_02600; aminopeptidase N: DVA44_15880; dipeptidase D: DVA44_19470; PepB aminopeptidase: DVA44_06060.
  Glutathione <=> (5-L-Glutamyl)-L-amino acid. Glutathione + L-Amino acid <=> Cys-Gly + (5-L-Glutamyl)-L-amino acid (R01262, EC 2.3.2.2). Catalysed by gamma-glutamyltranspeptidase / glutathione hydrolase: DVA44_01520.
  Glutathione <=> R-S-Glutathione. RX + Glutathione <=> Halide + R-S-Glutathione (R03522, EC 2.5.1.18). Catalysed by glutathione S-transferase: DVA44_06895, DVA44_12875, DVA44_13585, DVA44_16510, DVA44_22255.
  R-S-Glutathione <=> R-S-Cysteinylglycine. R-S-Glutathione + H2O <=> R-S-Cysteinylglycine + L-Glutamate (R03916, EC 2.3.2.2). Catalysed by gamma-glutamyltranspeptidase / glutathione hydrolase: DVA44_01520.
  R-S-Cysteinylglycine <=> S-Substituted L-cysteine. R-S-Cysteinylglycine + H2O <=> S-Substituted L-cysteine + Glycine (R04951, EC 3.4.11.1, 3.4.11.2, 3.4.11.23, 3.4.13.-). Catalysed by leucyl aminopeptidase: DVA44_02600; aminopeptidase N: DVA44_15880; dipeptidase D: DVA44_19470; PepB aminopeptidase: DVA44_06060.
  Glutathione disulfide <=> Glutathione. 2 Glutathione + NADP+ <=> Glutathione disulfide + NADPH + H+ (R00115, EC 1.8.1.7). Catalysed by glutathione reductase (NADPH): DVA44_01260.
  Glutathione <=> 5-Oxoproline + Cys-Gly. Glutathione <=> Cys-Gly + 5-Oxoproline (R11861, EC 4.3.2.7). Catalysed by glutathione-specific gamma-glutamylcyclotransferase: DVA44_09845.
  Glutathione disulfide <=> Glutathione. Hydrogen peroxide + 2 Glutathione <=> Glutathione disulfide + 2 H2O (R00274, EC 1.11.1.9). Catalysed by glutathione peroxidase: DVA44_11330, DVA44_14050.
  Nitroalkane <=> Nitrite. Ethylnitronate + Oxygen + Reduced FMN <=> Acetaldehyde + Nitrite + FMN + H2O (R00025, EC 1.13.12.16). Catalysed by nitronate monooxygenase: DVA44_11125.
  Pyridoxal <=> Pyridoxal phosphate. Pyridoxal phosphate + H2O <=> Pyridoxal + Orthophosphate (R00173, EC 3.1.3.74). Catalysed by pyridoxal phosphatase: DVA44_17025; sugar-phosphatase / pyridoxal phosphatase: DVA44_22660.
  (R)-Malate <=> Pyruvate. (R)-Malate + NAD+ <=> Pyruvate + CO2 + NADH + H+ (R00215, EC 1.1.1.83). Catalysed by tartrate dehydrogenase/decarboxylase / D-malate dehydrogenase: DVA44_11800.
  4-Hydroxy-2-oxoglutarate <=> Glyoxylate. 4-Hydroxy-2-oxoglutarate <=> Pyruvate + Glyoxylate (R00470, EC 4.1.3.42). Catalysed by 2-dehydro-3-deoxyphosphogluconate aldolase / (4S)-4-hydroxy-2-oxoglutarate aldolase: DVA44_09240.
  L-Asparagine <=> L-Aspartate. ATP + L-Aspartate + Ammonia <=> AMP + Diphosphate + L-Asparagine (R00483, EC 6.3.1.1). Catalysed by aspartate--ammonia ligase: DVA44_23590.
  L-Asparagine <=> L-Aspartate. L-Asparagine + H2O <=> L-Aspartate + Ammonia (R00485, EC 3.5.1.1). Catalysed by L-asparaginase: DVA44_14325; L-asparaginase / beta-aspartyl-peptidase: DVA44_16655.
  L-Asparagine <=> L-Aspartate. ATP + L-Aspartate + L-Glutamine + H2O <=> AMP + Diphosphate + L-Asparagine + L-Glutamate (R00578, EC 6.3.5.4). Catalysed by asparagine synthase (glutamine-hydrolysing): DVA44_17400.
  ITP <=> IDP. ITP + H2O <=> IDP + Orthophosphate (R00719, EC 3.6.1.73). Catalysed by inosine/xanthosine triphosphatase: DVA44_20570.
  ITP <=> IMP. ITP + H2O <=> IMP + Diphosphate (R00720, EC 3.6.1.66). Catalysed by XTP/dITP diphosphohydrolase: DVA44_03880; nucleoside triphosphate diphosphatase: DVA44_04735.
  ITP <=> IDP. ATP + IDP <=> ADP + ITP (R00722, EC 2.7.4.6). Catalysed by nucleoside-diphosphate kinase: DVA44_06100.
  Ethanol <=> Acetaldehyde. Ethanol + NADP+ <=> Acetaldehyde + NADPH + H+ (R00746, EC 1.1.1.2). Catalysed by alcohol/geraniol dehydrogenase (NADP+): DVA44_02575.
  Ethanol <=> Acetaldehyde. Ethanol + NAD+ <=> Acetaldehyde + NADH + H+ (R00754, EC 1.1.1.1). Catalysed by S-(hydroxymethyl)glutathione dehydrogenase / alcohol dehydrogenase: DVA44_11375, DVA44_23915; acetaldehyde dehydrogenase / alcohol dehydrogenase: DVA44_10005; alcohol dehydrogenase, propanol-preferring: DVA44_12035; alcohol dehydrogenase: fucO.
  Maltose 6'-phosphate <=> D-Glucose 6-phosphate. H2O + Maltose 6'-phosphate <=> D-Glucose + D-Glucose 6-phosphate (R00838, EC 3.2.1.122). Catalysed by maltose-6'-phosphate glucosidase: DVA44_06080.
  D-Ribose <=> D-Ribose 5-phosphate. ATP + D-Ribose <=> ADP + D-Ribose 5-phosphate (R01051, EC 2.7.1.15). Catalysed by ribokinase: DVA44_23550.
  ADP-ribose <=> D-Ribose 5-phosphate. ADP-ribose + H2O <=> AMP + D-Ribose 5-phosphate (R01054, EC 3.6.1.13, 3.6.1.-). Catalysed by ADP-ribose diphosphatase: DVA44_03495, DVA44_10555; ADP compounds hydrolase: DVA44_01730.
  Butanal <=> Butanoyl-CoA. Butanal + CoA + NAD+ <=> Butanoyl-CoA + NADH + H+ (R01172, EC 1.2.1.10). Catalysed by acetaldehyde dehydrogenase / alcohol dehydrogenase: DVA44_10005.
  2-Oxosuccinamate <=> Oxaloacetate. 2-Oxosuccinamate + H2O <=> Oxaloacetate + Ammonia (R00348, EC 3.5.1.3). Catalysed by omega-amidase: DVA44_19540.
  Acyl-[acyl-carrier protein] <=> trans-2,3-Dehydroacyl-[acyl-carrier protein]. Acyl-[acyl-carrier protein] + NADP+ <=> trans-2,3-Dehydroacyl-[acyl-carrier protein] + NADPH + H+ (R01404, EC 1.3.1.10). Catalysed by enoyl-[acyl-carrier protein] reductase I: fabI.
  5-Methylcytosine <=> Thymine. 5-Methylcytosine + H2O <=> Thymine + Ammonia (R01411, EC 3.5.4.1). Catalysed by cytosine/creatinine deaminase: DVA44_01830.
  1,4-beta-D-Xylan <=> D-Xylose. D-Xylose + 1,4-beta-D-Xylan <=> 1,4-beta-D-Xylan + H2O (R01433, EC 3.2.1.37). Catalysed by xylan 1,4-beta-xylosidase: DVA44_21290.
  D-Xylonate <=> 2-Dehydro-3-deoxy-D-xylonate. D-Xylonate <=> 2-Dehydro-3-deoxy-D-xylonate + H2O (R02429, EC 4.2.1.82). Catalysed by xylonate dehydratase: DVA44_21300.
  2-Dehydro-3-deoxy-D-xylonate <=> Pyruvate. 2-Dehydro-3-deoxy-D-xylonate <=> Pyruvate + Glycolaldehyde (R01782, EC 4.1.2.28). Catalysed by 2-dehydro-3-deoxy-D-pentonate aldolase: DVA44_21305.
  D-Xylose <=> D-Xylulose (R01432, EC 5.3.1.5). Catalysed by xylose isomerase: xylA.
  Cob(I)alamin <=> Cobamide coenzyme. ATP + Cob(I)alamin <=> Triphosphate + Cobamide coenzyme (R01492, EC 2.5.1.17). Catalysed by cob(I)alamin adenosyltransferase: cobO.
  Deoxycytidine <=> dCMP. dCMP + H2O <=> Deoxycytidine + Orthophosphate (R01664, EC 3.1.3.5, 3.1.3.89, 3.1.3.-). Catalysed by 5'-nucleotidase: DVA44_17395; 5'/3'-nucleotidase: DVA44_04855; 5'-deoxynucleotidase: DVA44_06940; pyrimidine 5'-nucleotidase: DVA44_20695; 5'-nucleotidase / UDP-sugar diphosphatase: DVA44_18370.
  Pyridoxal <=> Pyridoxamine. Pyridoxamine + H2O + Oxygen <=> Pyridoxal + Ammonia + Hydrogen peroxide (R01710, EC 1.4.3.5). Catalysed by pyridoxamine 5'-phosphate oxidase: pdxH.
  Pyridoxal <=> Pyridoxine. Pyridoxine + Oxygen <=> Pyridoxal + Hydrogen peroxide (R01711, EC 1.4.3.5). Catalysed by pyridoxamine 5'-phosphate oxidase: pdxH.
  (R)-S-Lactoylglutathione <=> (R)-Lactate. (R)-S-Lactoylglutathione + H2O <=> Glutathione + (R)-Lactate (R01736, EC 3.1.2.6). Catalysed by hydroxyacylglutathione hydrolase: DVA44_15935, DVA44_19570.
  2-Keto-D-gluconic acid <=> D-Gluconic acid. D-Gluconic acid + NADP+ <=> 2-Keto-D-gluconic acid + NADPH + H+ (R01739, EC 1.1.1.215). Catalysed by glyoxylate/hydroxypyruvate/2-ketogluconate reductase: DVA44_00810.
  O-Acetyl-L-homoserine <=> L-Homoserine. Acetyl-CoA + L-Homoserine <=> CoA + O-Acetyl-L-homoserine (R01776, EC 2.3.1.31). Catalysed by homoserine O-succinyltransferase/O-acetyltransferase: DVA44_22505.
  Quinate <=> 3-Dehydroquinate. Quinate + PQQ <=> PQQH2 + 3-Dehydroquinate (R01873, EC 1.1.5.8). Catalysed by quinate dehydrogenase (quinone): DVA44_11390, DVA44_16620.
  O-Acetyl-L-homoserine <=> L-Homocysteine. O-Acetyl-L-homoserine + Thiosulfate + Thioredoxin + H+ <=> L-Homocysteine + Sulfite + Thioredoxin disulfide + Acetate (R02026). Catalysed by cystathionine gamma-synthase: DVA44_23065.
  Imidazole-4-acetaldehyde <=> Imidazole-4-acetate. Imidazole-4-acetaldehyde + NAD+ + H2O <=> Imidazole-4-acetate + NADH + H+ (R04065, EC 1.2.1.3). Catalysed by aldehyde dehydrogenase (NAD+): DVA44_21060.
  Mannitol <=> D-Mannitol 1-phosphate. D-Mannitol 1-phosphate + H2O <=> Mannitol + Orthophosphate (R02167, EC 3.1.3.22). Catalysed by mannitol-1-/sugar-/sorbitol-6-phosphatase: DVA44_06930; mannitol-1-/sugar-/sorbitol-6-/2-deoxyglucose-6-phosphatase: DVA44_14140.
  D-Mannitol 1-phosphate <=> D-Fructose 6-phosphate. D-Mannitol 1-phosphate + NAD+ <=> D-Fructose 6-phosphate + NADH + H+ (R00758, EC 1.1.1.17). Catalysed by mannitol-1-phosphate 5-dehydrogenase: DVA44_00630.
  (S)-Lactaldehyde <=> (S)-Lactate. (S)-Lactaldehyde + NAD+ + H2O <=> (S)-Lactate + NADH + H+ (R01446, EC 1.2.1.22). Catalysed by lactaldehyde dehydrogenase / glycolaldehyde dehydrogenase: DVA44_11060.
  (S)-Lactaldehyde <=> Methylglyoxal. (S)-Lactaldehyde + NAD+ <=> Methylglyoxal + NADH + H+ (R10715, EC 1.1.1.6). Catalysed by glycerol dehydrogenase: DVA44_23045.
  Arachidonate <=> Phosphatidylcholine. Phosphatidylcholine + H2O <=> 1-Acyl-sn-glycero-3-phosphocholine + Arachidonate (R01317, EC 3.1.1.4). Catalysed by phospholipase A1/A2: DVA44_22685.
  Nicotinamide-beta-riboside <=> Nicotinamide. Nicotinamide-beta-riboside + Orthophosphate <=> Nicotinamide + alpha-D-Ribose 1-phosphate (R02294, EC 2.4.2.1). Catalysed by purine-nucleoside phosphorylase: deoD.
  Nicotinamide-beta-riboside <=> Nicotinamide D-ribonucleotide. Nicotinamide D-ribonucleotide + H2O <=> Nicotinamide-beta-riboside + Orthophosphate (R02323, EC 3.1.3.5). Catalysed by 5'-nucleotidase: DVA44_17395; 5'/3'-nucleotidase: DVA44_04855; 5'-nucleotidase / UDP-sugar diphosphatase: DVA44_18370.
  Nicotinamide D-ribonucleotide <=> NAD+. NAD+ + H2O <=> AMP + Nicotinamide D-ribonucleotide (R00103, EC 3.6.1.22, 3.6.1.9). Catalysed by NAD+ diphosphatase: DVA44_01025; nucleoside triphosphate diphosphatase: DVA44_04735.
  Nicotinamide D-ribonucleotide <=> NAD+. ATP + Nicotinamide D-ribonucleotide <=> Diphosphate + NAD+ (R00137, EC 2.7.7.1, 2.7.7.18). Catalysed by nicotinate-nucleotide adenylyltransferase: DVA44_17515; HTH-type transcriptional regulator, transcriptional repressor of NAD biosynthesis genes: DVA44_20595.
  Nicotinamide D-ribonucleotide <=> Nicotinate D-ribonucleotide. Nicotinamide D-ribonucleotide + H2O <=> Nicotinate D-ribonucleotide + Ammonia (R02322, EC 3.5.1.42). Catalysed by nicotinamide-nucleotide amidase: DVA44_05030.
  Nicotinamide-beta-riboside <=> Nicotinamide D-ribonucleotide. ATP + Nicotinamide-beta-riboside <=> ADP + Nicotinamide D-ribonucleotide (R02324, EC 2.7.1.22). Catalysed by HTH-type transcriptional regulator, transcriptional repressor of NAD biosynthesis genes: DVA44_20595.
  L-Rhamnose <=> L-Rhamnulose (R02437, EC 5.3.1.14). Catalysed by L-rhamnose isomerase: rhaA (DVA44_23230).
  L-Rhamnulose <=> L-Rhamnulose 1-phosphate. ATP + L-Rhamnulose <=> ADP + L-Rhamnulose 1-phosphate (R03014, EC 2.7.1.5). Catalysed by rhamnulokinase: DVA44_23225.
  L-Rhamnulose 1-phosphate <=> Glycerone phosphate. L-Rhamnulose 1-phosphate <=> Glycerone phosphate + (S)-Lactaldehyde (R02263, EC 4.1.2.19). Catalysed by rhamnulose-1-phosphate aldolase: DVA44_23235.
  Deoxycytidine <=> Deoxyuridine. Deoxycytidine + H2O <=> Deoxyuridine + Ammonia (R02485, EC 3.5.4.5). Catalysed by cytidine deaminase: DVA44_07495.
  Deoxyuridine <=> dUMP. ATP + Deoxyuridine <=> ADP + dUMP (R02099, EC 2.7.1.21). Catalysed by thymidine kinase: DVA44_10000.
